Tyrosine, Tryptophan, and Phenylalanine Metabolism in an organism or community that the file does not name
Subsystem of P3_B12 (Mvgnu/glyclact), a genome-scale metabolic model of an organism or community that the file does not name. It holds 20 reactions and 22 genes.
The model file names no subsystems; reactions are grouped by the subsystem or pathway that their identifiers have in BiGG, VMH, KEGG or MetaCyc, so a group may be only a fragment of its pathway.

reaction | equation | compartment | EC | gene rule | PMID
DDPA: 3-deoxy-D-arabino-heptulosonate 7-phosphate synthetase | D-Erythrose 4-phosphate + H2O + Phosphoenolpyruvate → 2-Dehydro-3-deoxy-D-arabino-heptonate 7-phosphate + Phosphate | cytosol | 2.5.1.54 | FGFGBCHD_00101 or FGFGBCHD_01263 | -
DHQS: 3-dehydroquinate synthase | 2-Dehydro-3-deoxy-D-arabino-heptonate 7-phosphate → 3-Dehydroquinate + Phosphate | cytosol | 4.2.3.4 | FGFGBCHD_01014 | -
DHQTi: 3-dehydroquinate dehydratase, irreversible | 3-Dehydroquinate → 3-Dehydroshikimate + H2O | cytosol | 4.2.1.10 | FGFGBCHD_00895 or FGFGBCHD_01421 | -
SHK3Dr: Shikimate dehydrogenase | 3-Dehydroshikimate + H+ + Nicotinamide adenine dinucleotide phosphate - reduced ⇌ Nicotinamide adenine dinucleotide phosphate + Shikimate | cytosol | 1.1.1.25, 1.1.1.282 | FGFGBCHD_01015 | -
SHKK: Shikimate kinase | ATP + Shikimate → ADP + H+ + Shikimate 5-phosphate | cytosol | 2.7.1.71 | FGFGBCHD_00999 | -
PSCVT: 3-phosphoshikimate 1-carboxyvinyltransferase | Phosphoenolpyruvate + Shikimate 5-phosphate ⇌ 5-O-(1-Carboxyvinyl)-3-phosphoshikimate + Phosphate | cytosol | 2.5.1.19 | FGFGBCHD_01000 | -
CHORS: Chorismate synthase | 5-O-(1-Carboxyvinyl)-3-phosphoshikimate → Chorismate + Phosphate | cytosol | 4.2.3.5 | FGFGBCHD_01009 | -
ANS: Anthranilate synthase | Chorismate + L-Glutamine → Anthranilate + L-Glutamate + H+ + Pyruvate | cytosol | 4.1.3.27 | FGFGBCHD_01475 and FGFGBCHD_01476 | -
ANPRT: Anthranilate phosphoribosyltransferase | Anthranilate + 5-Phospho-alpha-D-ribose 1-diphosphate → Diphosphate + N-(5-Phospho-D-ribosyl)anthranilate | cytosol | 2.4.2.18 | FGFGBCHD_01477 | -
PRAIi: Phosphoribosylanthranilate isomerase (irreversible) | N-(5-Phospho-D-ribosyl)anthranilate → 1-(2-Carboxyphenylamino)-1-deoxy-D-ribulose 5-phosphate | cytosol | 5.3.1.24 | FGFGBCHD_01479 | -
IGPS: Indole-3-glycerol-phosphate synthase | 1-(2-Carboxyphenylamino)-1-deoxy-D-ribulose 5-phosphate + H+ → C'-(3-Indolyl)-glycerol 3-phosphate + CO2 + H2O | cytosol | 4.1.1.48 | FGFGBCHD_01478 | -
TRPS1: Tryptophan synthase (indoleglycerol phosphate) | C'-(3-Indolyl)-glycerol 3-phosphate + L-Serine → Glyceraldehyde 3-phosphate + H2O + L-Tryptophan | cytosol | 4.2.1.20 | FGFGBCHD_01481 and FGFGBCHD_01482 | -
TRPAS2: Tryptophanase (L-tryptophan) | H2O + L-Tryptophan ⇌ Indole + Ammonium + Pyruvate | cytosol | 4.1.99.1 | - | -
TRPS2: Tryptophan synthase (indole) | Indole + L-Serine → H2O + L-Tryptophan | cytosol | 4.2.1.122, 4.2.1.20 | FGFGBCHD_01481 and FGFGBCHD_01482 | -
PHETA1: Phenylalanine transaminase | 2-Oxoglutarate + L-Phenylalanine ⇌ L-Glutamate + Phenylpyruvate | cytosol | 2.6.1.1, 2.6.1.5, 2.6.1.57, 2.6.1.9 | FGFGBCHD_01351 or FGFGBCHD_01787 | -
TYRTA: Tyrosine transaminase | 2-Oxoglutarate + L-Tyrosine ⇌ 3-(4-Hydroxyphenyl)pyruvate + L-Glutamate | cytosol | 2.6.1.1, 2.6.1.5, 2.6.1.57, 2.6.1.9 | FGFGBCHD_01351 or FGFGBCHD_01787 | -
CHORM: Chorismate mutase | Chorismate → Prephenate | cytosol | 5.4.99.5 | FGFGBCHD_02159 | -
PPND: Prephenate dehydrogenase | Nicotinamide adenine dinucleotide + Prephenate → 3-(4-Hydroxyphenyl)pyruvate + CO2 + Nicotinamide adenine dinucleotide - reduced | cytosol | 1.3.1.12 | FGFGBCHD_01001 | -
PPNDH: Prephenate dehydratase | H+ + Prephenate → CO2 + H2O + Phenylpyruvate | cytosol | 4.2.1.51, 4.2.1.91 | FGFGBCHD_00998 | -
INDPYRD: Indole 3 pyruvate decarboxylase | H+ + Indolepyruvate ⇌ CO2 + Indole 3 acetaldehyde | cytosol | 4.1.1.43, 4.1.1.74 | FGFGBCHD_01200 | -

Genes: FGFGBCHD_01477, FGFGBCHD_01475, FGFGBCHD_01476, FGFGBCHD_02159, FGFGBCHD_01009, FGFGBCHD_00101, FGFGBCHD_01263, FGFGBCHD_01014, FGFGBCHD_00895, FGFGBCHD_01421, FGFGBCHD_01478, FGFGBCHD_01200, FGFGBCHD_01351, FGFGBCHD_01787, FGFGBCHD_01001, FGFGBCHD_00998, FGFGBCHD_01479, FGFGBCHD_01000, FGFGBCHD_01015, FGFGBCHD_00999, FGFGBCHD_01481, FGFGBCHD_01482